cerevisiaeMod1accoa (notblank/Sacaromises-B-and-C): Sterol Biosynthesis
Organism: Saccharomyces cerevisiae S288C
7 reactions and 5 genes.
The model file names no subsystems; reactions are grouped by the subsystem or pathway that their identifiers have in BiGG, VMH, KEGG or MetaCyc, so a group may be only a fragment of its pathway.

reaction | equation | compartment | EC | gene rule | PMID
Hydroxymethylglutaryl CoA reductase | CoA + R Mevalonate + 2 NADP+ ⇌ 2 H+ + Hydroxymethylglutaryl CoA + 2 NADPH | cytosol | 1.1.1.34 | HMG2 [YLR450W] or HMG1 [YML075C] | -
Mevalonate kinase  atp | ATP + R Mevalonate → R 5 Phosphomevalonate + ADP + H+ | cytosol | 2.7.1.36 | ERG12 [YMR208W] | -
Phosphomevalonate kinase | R 5 Phosphomevalonate + ATP → R 5 Diphosphomevalonate + ADP | cytosol | 2.7.4.2 | ERG8 [YMR220W] | -
Diphosphomevalonate decarboxylase | R 5 Diphosphomevalonate + ATP → ADP + CO2 + Isopentenyl diphosphate + Phosphate | cytosol | 4.1.1.33 | MVD1 [YNR043W] | -
Mevalonate kinase  ctp | CTP + R Mevalonate → R 5 Phosphomevalonate + CDP + H+ | cytosol | 2.7.1.36 | ERG12 [YMR208W] | -
Mevalonate kinase  gtp | GTP + R Mevalonate → R 5 Phosphomevalonate + GDP + H+ | cytosol | 2.7.1.36 | ERG12 [YMR208W] | -
Mevalonate kinase  utp | R Mevalonate + UTP → R 5 Phosphomevalonate + H+ + UDP | cytosol | 2.7.1.36 | ERG12 [YMR208W] | -